One subsystem of R_gnavus (DriesClose/Validation-PaRMMoSaHN), a genome-scale metabolic model of an organism or community that the file does not name: 8 reactions and 2 genes.

1. ATP:thymidine 5'-phosphotransferase, EC 2.7.1.145, 2.7.1.21, 2.7.1.75
   ATP + Thymidine => H+ + ADP + dTMP  (cytosol)
   Genes: BPNJPA_08380

2. TMDSf, EC 2.1.1.45
   5-10-Methylenetetrahydrofolate + dUMP + FMNH2 <=> H+ + FMN + Tetrahydrofolate + dTMP  (cytosol)
   Genes: BPNJPA_04730

3. Cytidine aminohydrolase, EC 3.5.4.5, 3.5.4.14
   H2O + H+ + Cytidine => NH3 + Uridine  (cytosol)

4. Deoxycytidine aminohydrolase, EC 3.5.4.5, 3.5.4.14
   H2O + H+ + Deoxycytidine => NH3 + Deoxyuridine  (cytosol)

5. ATP:deoxyuridine 5'-phosphotransferase, EC 2.7.1.145, 2.7.1.21, 2.7.1.75
   ATP + Deoxyuridine => H+ + ADP + dUMP  (cytosol)
   Genes: BPNJPA_08380

6. 5,10-Methylenetetrahydrofolate:dUMP C-methyltransferase, EC 2.1.1.45
   5-10-Methylenetetrahydrofolate + dUMP => Dihydrofolate + dTMP  (cytosol)
   Genes: BPNJPA_04730

7. 5'-deoxy-5-fluorocytidine aminohydrolase, EC 3.5.4.5, 3.5.4.14
   H2O + H+ + 5'-Deoxy-5-fluorocytidine => NH3 + Doxifluridine  (cytosol)

8. ATP:5-fluorodeoxyuridine 5'-phosphotransferase, EC 2.7.1.145, 2.7.1.21, 2.7.1.75
   ATP + Floxuridine => ADP + 5-Fluorodeoxyuridine monophosphate  (cytosol)
   Genes: BPNJPA_08380

Subsystem: pyrimidine deoxyribonucleosides salvage